Glycerolipid metabolism in Lachnoclostridium phytofermentans ISDg
Subsystem of KBase model GCF_000018685.1, a genome-scale metabolic model of Lachnoclostridium phytofermentans ISDg. It holds 3 reactions and 3 genes.
The model file names no subsystems; reactions are grouped by the subsystem or pathway that their identifiers have in BiGG, VMH, KEGG or MetaCyc, so a group may be only a fragment of its pathway.

1. ATP:glycerol 3-phosphotransferase, EC 2.7.1.30
   ATP + Glycerol ⇌ ADP + H+ + Glycerol-3-phosphate  (cytosol)
   Genes: CPHY_RS00260
   KEGG R00847

2. Glycerol:NAD+ oxidoreductase, EC 1.1.1.-, 1.1.1.1, 1.1.1.21
   NAD + Glycerol ⇌ NADH + H+ + D-Glyceraldehyde  (cytosol)
   Genes: CPHY_RS20310
   KEGG R01036

3. D-Glyceraldehyde:NAD+ oxidoreductase, EC 1.2.1.3
   H2O + NAD + D-Glyceraldehyde → NADH + 2 H+ + Glycerate  (cytosol)
   Genes: CPHY_RS15765
   KEGG R01752

Genes: CPHY_RS00260, CPHY_RS20310, CPHY_RS15765